One subsystem of Lactobacillus rhamnosus strain 390_LRHA (Tjmoutinho/Lactobacillus), a genome-scale metabolic model of Lacticaseibacillus rhamnosus: 52 reactions and 39 genes.
The model file names no subsystems; reactions are grouped by the subsystem or pathway that their identifiers have in BiGG, VMH, KEGG or MetaCyc, so a group may be only a fragment of its pathway.

reaction | equation | compartment | EC | gene rule | PMID
ATP phosphohydrolase (protein-secreting) | H2O + ATP => ADP + Phosphate + H+ | cytosol | 3.6.1.15, 3.6.1.3, 3.6.1.5 | 47715__SBML_DOTjSBML_DOT__peg_._2755 or 47715__SBML_DOTjSBML_DOT__peg_._819 | -
guanosine-3',5'-bis(diphosphate) 3'-diphosphohydrolase | H2O + Guanosine 3',5'-bis(diphosphate) => PPi + GDP | cytosol | 3.1.7.2 | 47715__SBML_DOTjSBML_DOT__peg_._2857 | -
ATP:AMP phosphotransferase | ATP + AMP + H+ <=> 2 ADP | cytosol | 2.7.4.3 | 47715__SBML_DOTjSBML_DOT__peg_._324 | -
2'-Deoxyguanosine 5'-triphosphate:oxydized-thioredoxin 2'-oxidoreductase | GTP + trdrd => H2O + dGTP + trdox | cytosol | 1.17.4.2 | 47715__SBML_DOTjSBML_DOT__peg_._277 | -
ATP:dGDP phosphotransferase | ATP + dGDP <=> ADP + dGTP | cytosol | 2.7.4.6 | 47715__SBML_DOTjSBML_DOT__peg_._2122 | -
ATP:deoxyguanosine 5'-phosphotransferase | ATP + Deoxyguanosine <=> ADP + H+ + dGMP | cytosol | 2.7.1.113 | (47715__SBML_DOTjSBML_DOT__peg_._398 and 47715__SBML_DOTjSBML_DOT__peg_._398) or 47715__SBML_DOTjSBML_DOT__peg_._398 | -
ATP:(d)GMP phosphotransferase | ATP + H+ + dGMP <=> ADP + dGDP | cytosol | 2.7.4.12, 2.7.4.8 | 47715__SBML_DOTjSBML_DOT__peg_._224 or 47715__SBML_DOTjSBML_DOT__peg_._224 | -
5-phosphoribosylamine:diphosphate phospho-alpha-D-ribosyltransferase (glutamate-amidating) | H2O + L-Glutamine + PRPP => PPi + L-Glutamate + H+ + 5-Phosphoribosylamine | cytosol | 2.4.2.14 | 47715__SBML_DOTjSBML_DOT__peg_._64 or 47715__SBML_DOTjSBML_DOT__peg_._1552 | -
5-Phospho-D-ribosylamine:glycine ligase (ADP-forming) | ATP + Glycine + 5-Phosphoribosylamine => ADP + Phosphate + H+ + GAR | cytosol | 6.3.4.13 | 47715__SBML_DOTjSBML_DOT__peg_._1917 | -
10-Formyltetrahydrofolate:5'-phosphoribosylglycinamide formyltransferase | 10-Formyltetrahydrofolate + GAR <=> H+ + Tetrahydrofolate + N-Formyl-GAR | cytosol | 2.1.2.2 | 47715__SBML_DOTjSBML_DOT__peg_._62 or 47715__SBML_DOTjSBML_DOT__peg_._62 | -
10-Formyltetrahydrofolate:5'-phosphoribosyl-5-amino-4-imidazolecarboxamide formyltransferase | 10-Formyltetrahydrofolate + AICAR <=> Tetrahydrofolate + FAICAR | cytosol | 2.1.2.3 | 47715__SBML_DOTjSBML_DOT__peg_._61 and 47715__SBML_DOTjSBML_DOT__peg_._61 | -
IMP 1,2-hydrolase (decyclizing) | H2O + IMP <=> FAICAR | cytosol | 2.1.2.3, 3.5.4.10 | 47715__SBML_DOTjSBML_DOT__peg_._61 and 47715__SBML_DOTjSBML_DOT__peg_._61 | -
5'-Phosphoribosylformylglycinamide:L-glutamine amido-ligase (ADP-forming) | H2O + ATP + L-Glutamine + N-Formyl-GAR => ADP + Phosphate + L-Glutamate + H+ + 5'-Phosphoribosylformylglycinamidine | cytosol | 6.3.5.3 | 47715__SBML_DOTjSBML_DOT__peg_._65 and 47715__SBML_DOTjSBML_DOT__peg_._66 and 47715__SBML_DOTjSBML_DOT__peg_._67 | -
2-(Formamido)-N1-(5-phosphoribosyl)acetamidine cyclo-ligase (ADP-forming) | ATP + 5'-Phosphoribosylformylglycinamidine <=> ADP + Phosphate + H+ + AIR | cytosol | 6.3.3.1 | 47715__SBML_DOTjSBML_DOT__peg_._63 or 47715__SBML_DOTjSBML_DOT__peg_._63 | -
ATP:GDP phosphotransferase | ATP + GDP <=> ADP + GTP | cytosol | 2.7.4.6 | 47715__SBML_DOTjSBML_DOT__peg_._2122 | -
guanosine:phosphate alpha-D-ribosyltransferase | Phosphate + Guanosine <=> Guanine + Ribose 1-phosphate | cytosol | 2.4.2.1, 2.4.2.15 | 47715__SBML_DOTjSBML_DOT__peg_._951 | -
GMP:diphosphate 5-phospho-alpha-D-ribosyltransferase | PRPP + Guanine => PPi + H+ + GMP | cytosol | 2.4.2.22, 2.4.2.7, 2.4.2.8 | 47715__SBML_DOTjSBML_DOT__peg_._1571 | -
inosine-5'-phosphate:NADP+ oxidoreductase (aminating) | NADPH + 2 H+ + GMP => NADP + NH3 + IMP | cytosol | 1.6.6.8, 1.7.1.7 | 47715__SBML_DOTjSBML_DOT__peg_._1666 | -
IMP:L-aspartate ligase (GDP-forming) | GTP + L-Aspartate + IMP => Phosphate + GDP + 2 H+ + Adenylosuccinate | cytosol | 6.3.4.4 | 47715__SBML_DOTjSBML_DOT__peg_._2171 | -
N6-(1,2-dicarboxyethyl)AMP AMP-lyase (fumarate-forming) | Adenylosuccinate <=> AMP + Fumarate | cytosol | 4.3.2.2 | 47715__SBML_DOTjSBML_DOT__peg_._2909 or 47715__SBML_DOTjSBML_DOT__peg_._2909 | -
1-(5'-Phosphoribosyl)-5-amino-4-(N-succinocarboxamide)-imidazole AMP-lyase | SAICAR <=> H+ + Fumarate + AICAR | cytosol | 4.3.2.2 | 47715__SBML_DOTjSBML_DOT__peg_._2909 or 47715__SBML_DOTjSBML_DOT__peg_._2909 | -
IMP:NAD+ oxidoreductase | H2O + NAD + IMP <=> NADH + H+ + XMP | cytosol | 1.1.1.205 | 47715__SBML_DOTjSBML_DOT__peg_._2788 | -
ATP:GMP phosphotransferase | ATP + H+ + GMP <=> ADP + GDP | cytosol | 2.7.4.8 | 47715__SBML_DOTjSBML_DOT__peg_._224 or 47715__SBML_DOTjSBML_DOT__peg_._224 | -
Deoxyguanosine:orthophosphate ribosyltransferase | Phosphate + Deoxyguanosine <=> Guanine + deoxyribose-1-phosphate | cytosol | 2.4.2.1, 2.4.2.4 | 47715__SBML_DOTjSBML_DOT__peg_._951 | -
Guanine aminohydrolase | H2O + H+ + Guanine => NH3 + XAN | cytosol | 3.5.4.3 | 47715__SBML_DOTjSBML_DOT__peg_._2517 or 47715__SBML_DOTjSBML_DOT__peg_._1393 | -
XMP:pyrophosphate phosphoribosyltransferase | PRPP + XAN => PPi + H+ + XMP | cytosol | 2.4.2.22, 2.4.2.8 | 47715__SBML_DOTjSBML_DOT__peg_._1571 or 47715__SBML_DOTjSBML_DOT__peg_._2906 | -
Xanthosine:orthophosphate ribosyltransferase | Phosphate + Xanthosine <=> XAN + Ribose 1-phosphate | cytosol | 2.4.2.-, 2.4.2.1 | 47715__SBML_DOTjSBML_DOT__peg_._951 | -
inosine:phosphate alpha-D-ribosyltransferase | Phosphate + Inosine <=> HYXN + Ribose 1-phosphate | cytosol | 2.4.2.1, 2.4.2.15 | 47715__SBML_DOTjSBML_DOT__peg_._951 | -
IMP:diphosphate phospho-D-ribosyltransferase | PRPP + HYXN => PPi + H+ + IMP | cytosol | 2.4.2.8 | 47715__SBML_DOTjSBML_DOT__peg_._1571 | -
Deoxyinosine:orthophosphate ribosyltransferase | Phosphate + Deoxyinosine <=> HYXN + deoxyribose-1-phosphate | cytosol | 2.4.2.1, 2.4.2.4 | 47715__SBML_DOTjSBML_DOT__peg_._951 | -
Deoxyadenosine:orthophosphate ribosyltransferase | Phosphate + Deoxyadenosine <=> Adenine + deoxyribose-1-phosphate | cytosol | 2.4.2.1 | 47715__SBML_DOTjSBML_DOT__peg_._951 | -
AMP:diphosphate phospho-D-ribosyltransferase | PRPP + Adenine => PPi + AMP + H+ | cytosol | 2.4.2.7, 2.4.2.8 | 47715__SBML_DOTjSBML_DOT__peg_._2390 | -
Adenosine:phosphate alpha-D-ribosyltransferase | Phosphate + Adenosine <=> Adenine + Ribose 1-phosphate | cytosol | 2.4.2.1 | 47715__SBML_DOTjSBML_DOT__peg_._951 | -
urate-3-ribonucleoside:phosphate D-ribosyltransferase | Phosphate + Urate-3-ribonucleoside <=> Urate + Ribose 1-phosphate | cytosol | 2.4.2.16 | 47715__SBML_DOTjSBML_DOT__peg_._1394 | -
1-(5-Phosphoribosyl)-5-amino-4-carboxyimidazole:L-aspartate ligase (ADP-forming) | ATP + L-Aspartate + 5'-Phosphoribosyl-4-carboxy-5-aminoimidazole => ADP + Phosphate + H+ + SAICAR | cytosol | 6.3.2.6 | 47715__SBML_DOTjSBML_DOT__peg_._68 or 47715__SBML_DOTjSBML_DOT__peg_._63 | -
ATP:IDP phosphotransferase | ATP + IDP <=> ADP + ITP | cytosol | 2.7.4.6 | 47715__SBML_DOTjSBML_DOT__peg_._2122 | -
ADPribose ribophosphohydrolase | H2O + ADPribose => AMP + 2 H+ + ribose-5-phosphate | cytosol | 3.6.1.-, 3.6.1.13, 3.6.1.21 | 47715__SBML_DOTjSBML_DOT__peg_._1475 or 47715__SBML_DOTjSBML_DOT__peg_._632 | -
ATP:deoxyadenosine 5'-phosphotransferase | ATP + Deoxyadenosine <=> ADP + H+ + dAMP | cytosol | 2.7.1.76 | 47715__SBML_DOTjSBML_DOT__peg_._398 and 47715__SBML_DOTjSBML_DOT__peg_._398 | -
ATP:dAMP phosphotransferase | ATP + H+ + dAMP <=> ADP + dADP | cytosol | 2.7.4.11, 2.7.4.3 | 47715__SBML_DOTjSBML_DOT__peg_._324 | -
ATP:dADP phosphotransferase | ATP + dADP <=> ADP + dATP | cytosol | 2.7.4.6 | 47715__SBML_DOTjSBML_DOT__peg_._2122 | -
2'-Deoxyadenosine 5'-diphosphate:oxidized-thioredoxin 2'-oxidoreductase | ADP + trdrd => H2O + dADP + trdox | cytosol | 1.17.4.1 | 47715__SBML_DOTjSBML_DOT__peg_._268 and 47715__SBML_DOTjSBML_DOT__peg_._2821 and 47715__SBML_DOTjSBML_DOT__peg_._2822 | -
ATP:GTP 3'-diphosphotransferase | ATP + GTP <=> AMP + 2 H+ + Guanosine 5'-triphosphate,3'-diphosphate | cytosol | 2.7.6.5 | 47715__SBML_DOTjSBML_DOT__peg_._2857 or 47715__SBML_DOTjSBML_DOT__peg_._1676 | -
ATP diphosphate-lyase (cyclizing; 3',5'-cyclic-AMP-forming) | ATP => PPi + H+ + cAMP | cytosol | 4.6.1.1 | 47715__SBML_DOTjSBML_DOT__peg_._1677 or 47715__SBML_DOTjSBML_DOT__peg_._1677 | -
2',3'-Cyclic AMP 3'-nucleotidohydrolase | H2O + 2',3'-Cyclic AMP => H+ + 3'-AMP | cytosol | 3.1.4.16 | 47715__SBML_DOTjSBML_DOT__peg_._3001 | -
2',3'-Cyclic GMP 3'-nucleotidohydrolase | H2O + 2',3'-Cyclic GMP => H+ + Gp | cytosol | 3.1.4.16 | 47715__SBML_DOTjSBML_DOT__peg_._3001 | -
ATP:adenosine 5'-phosphotransferase | ATP + Adenosine <=> ADP + AMP + H+ | cytosol | 2.7.1.20, 2.7.1.74 | 47715__SBML_DOTjSBML_DOT__peg_._2995 | -
2'-Deoxyguanosine 5'-diphosphate:oxidized-thioredoxin 2'-oxidoreductase | GDP + trdrd => H2O + dGDP + trdox | cytosol | 1.17.4.1 | 47715__SBML_DOTjSBML_DOT__peg_._268 and 47715__SBML_DOTjSBML_DOT__peg_._2821 and 47715__SBML_DOTjSBML_DOT__peg_._2822 | -
5-Hydroxyisourate amidohydrolase | H2O + 5-Hydroxyisourate => H+ + 5-Hydroxy-2-oxo-4-ureido-2,5-dihydro-1H-imidazole-5-carboxylate | cytosol | 3.5.2.17 | 47715__SBML_DOTjSBML_DOT__peg_._433 | -
rxn04457 | 5-Hydroxy-2-oxo-4-ureido-2,5-dihydro-1H-imidazole-5-carboxylate => CO2 + (R)-Allantoin | cytosol | - | - | -
Deoxyadenosine aminohydrolase | H2O + H+ + Deoxyadenosine => NH3 + Deoxyinosine | cytosol | 3.5.4.4 | 47715__SBML_DOTjSBML_DOT__peg_._1393 | -
Adenosine aminohydrolase | H2O + H+ + Adenosine => NH3 + Inosine | cytosol | 3.5.4.4 | 47715__SBML_DOTjSBML_DOT__peg_._1393 | -
2'-Deoxyadenosine 5'-triphosphate:oxydized-thioredoxin 2'-oxidoreductase | ATP + trdrd => H2O + dATP + trdox | cytosol | 1.17.4.2 | 47715__SBML_DOTjSBML_DOT__peg_._277 | -

Subsystem: Purine metabolism